Glutamate metabolism in an organism or community that the file does not name
Subsystem of P3_H5 (Mvgnu/glyclact), a genome-scale metabolic model of an organism or community that the file does not name. It holds 5 reactions and 7 genes.
The model file names no subsystems; reactions are grouped by the subsystem or pathway that their identifiers have in BiGG, VMH, KEGG or MetaCyc, so a group may be only a fragment of its pathway.

1. Glutamine synthetase (GLNS), EC 6.3.1.2
   ATP + L-Glutamate + Ammonium → ADP + L-Glutamine + H+ + Phosphate  (cytosol)
   Genes: GLKHGKOO_03643
   Rhea 16169, 16170; KEGG R00253; MetaNetX MNXR100024

2. Glutaminase (GLUN), EC 1.4.1.13, 1.4.7.1, 3.5.1.2, 3.5.1.38, 4.3.3.6, 6.3.4.2, 6.3.5.2, 6.3.5.4, 6.3.5.5
   L-Glutamine + H2O → L-Glutamate + Ammonium  (cytosol)
   Genes: GLKHGKOO_01811 or GLKHGKOO_03274
   Rhea 15889, 15890; KEGG R00256; MetaNetX MNXR100030

3. Glutamate dehydrogenase  NAD (GLUDxi), EC 1.4.1.2, 1.4.1.3, 1.4.1.4
   L-Glutamate + H2O + NAD+ ⇌ 2-Oxoglutarate + H+ + NADH + Ammonium  (cytosol)
   Genes: GLKHGKOO_00704
   Rhea 15133, 15134; KEGG R00243; MetaNetX MNXR100085

4. Glutamate dehydrogenase (NADP) (GLUDy), EC 1.4.1.13, 1.4.1.3, 1.4.1.4
   L-Glutamate + H2O + NADP+ ⇌ 2-Oxoglutarate + H+ + NADPH + Ammonium  (cytosol)
   Genes: GLKHGKOO_00704 or (GLKHGKOO_00056 and GLKHGKOO_00057)
   Rhea 11612, 11613; KEGG R00248; MetaNetX MNXR100086

5. Glutamate synthase (NADPH) (GLUSy), EC 1.4.1.13
   2-Oxoglutarate + L-Glutamine + H+ + NADPH → 2 L-Glutamate + NADP+  (cytosol)
   Genes: GLKHGKOO_03523 or (GLKHGKOO_00056 and GLKHGKOO_00057)
   Rhea 15501, 15502; KEGG R00114; MetaNetX MNXR100291

Genes: GLKHGKOO_03643, GLKHGKOO_00704, GLKHGKOO_00056, GLKHGKOO_00057, GLKHGKOO_01811, GLKHGKOO_03274, GLKHGKOO_03523